Cardiolipin Biosynthesis CL(14:0/14:0/i-18:0/24:0) (SMP0199285)

Organism: Homo sapiens
Category: Metabolite Pathway / Metabolic

Description
Cardiolipin (CL) is an important component of the inner mitochondrial membrane where it constitutes about 20% of the total lipid composition. It is essential for the optimal function of numerous enzymes that are involved in mitochondrial energy metabolism (Wikipedia). Cardiolipin biosynthesis occurs mainly in the mitochondria, but there also exists an alternative synthesis route for CDP-diacylglycerol that takes place in the endoplasmic reticulum. This second route may supplement this pathway. All membrane-localized enzymes are coloured dark green in the image. First, dihydroxyacetone phosphate (or glycerone phosphate) from glycolysis is used by the cytosolic enzyme glycerol-3-phosphate dehydrogenase [NAD(+)] to synthesize sn-glycerol 3-phosphate. Second, the mitochondrial outer membrane enzyme glycerol-3-phosphate acyltransferase esterifies an acyl-group to the sn-1 position of sn-glycerol 3-phosphate to form 1-acyl-sn-glycerol 3-phosphate (lysophosphatidic acid or LPA). Third, the enzyme 1-acyl-sn-glycerol-3-phosphate acyltransferase converts LPA into phosphatidic acid (PA or 1,2-diacyl-sn-glycerol 3-phosphate) by esterifying an acyl-group to the sn-2 position of the glycerol backbone. PA is then transferred to the inner mitochondrial membrane to continue cardiolipin synthesis. Fourth, magnesium-dependent phosphatidate cytidylyltransferase catalyzes the conversion of PA into CDP-diacylglycerol. Fifth, CDP-diacylglycerol--glycerol-3-phosphate 3-phosphatidyltransferase synthesizes phosphatidylglycerophosphate (PGP). Sixth, phosphatidylglycerophosphatase and protein-tyrosine phosphatase dephosphorylates PGP to form phosphatidylglycerol (PG). Last, cardiolipin synthase catalyzes the synthesis of cardiolipin by transferring a phosphatidyl group from a second CDP-diacylglycerol to PG. It requires a divalent metal cation cofactor.

References
PMID 16678169, PMID 21173190, PMID 22409430, PMID 18238778, PMID 16460752, PMID 24549054, PMID 7772607, PMID 14702039, PMID 17974005